Murein Recycling in an organism or community that the file does not name
Subsystem of sve_target_model_sco (kaist-sbml/gem), a genome-scale metabolic model of an organism or community that the file does not name. It holds 10 reactions and 6 genes.

1. tetrapeptide L,D-carboxypeptidase
   H2O + L-alanine-D-glutamate-meso-2,6-diaminoheptanedioate-D-alanine → D-Alanine + L-alanine-D-glutamate-meso-2,6-diaminoheptanedioate  (cytoplasm)
   Genes: SVEN_RS31340

2. L-alanyl-gamma-D-glutamyl-meso-diaminopimelate hydrolase
   H2O + L-alanine-D-glutamate-meso-2,6-diaminoheptanedioate → meso-2,6-Diaminoheptanedioate + L-alanine-D-glutamate  (cytoplasm)
   Genes: SVEN_RS07745 or SVEN_RS23195

3. N-acetylglucosamine kinase, EC 2.7.1.59
   ATP + N-Acetyl-D-glucosamine → H+ + N-Acetyl-D-glucosamine 6-phosphate + ADP  (cytoplasm)
   Genes: SVEN_RS30385 or SVEN_RS20030

4. N-Acetyl-D-glucosamine(anhydrous)N-Acetylmuramyl-tetrapeptide L,D-carboxypeptidase
   H2O + N-Acetyl-D-glucosamine(anhydrous)N-Acetylmuramyl-tetrapeptide → N-Acetyl-D-glucosamine(anhydrous)N-Acetylmuramyl-tripeptide + D-Alanine  (cytoplasm)
   Genes: SVEN_RS31340

5. anhydrous-N-Acetylmuramyl-tetrapeptide L,D-carboxypeptidase
   1,6-anhydrous-N-Acetylmuramyl-tetrapeptide + H2O → D-Alanine + 1,6-anhydrous-N-Acetylmuramyl-tripeptide  (cytoplasm)
   Genes: SVEN_RS31340

6. murein D,D-endopeptidase (murein4px4p)
   H2O + two disacharide linked murein units, tetrapeptide corsslinked tetrapeptide (A2pm->D-ala) (middle of chain) → two linked disacharide tetrapeptide murein units (uncrosslinked, middle of chain)  (cytoplasm)
   Genes: SVEN_RS16130

7. murein D,D-endopeptidase (murein3px4p)
   two disacharide linked murein units, tripeptide crosslinked tetrapeptide (A2pm->D-ala) (middle of chain) + H2O → two linked disacharide tetrapeptide and tripeptide murein units (uncrosslinked, middle of chain)  (cytoplasm)
   Genes: SVEN_RS16130

8. murein D,D-endopeptidase (murein5px4p)
   two disacharide linked murein units, pentapeptide crosslinked tetrapeptide (A2pm->D-ala) (middle of chain) + H2O → two linked disacharide pentapeptide and tetrapeptide murein units (uncrosslinked, middle of chain)  (cytoplasm)
   Genes: SVEN_RS16130

9. murein D,D-endopeptidase (murein4px4px4p)
   three disacharide linked murein units (tetrapeptide crosslinked tetrapeptide (A2pm->D-ala) & tetrapeptide corsslinked tetrapeptide (A2pm->D-ala)) (middle of chain) + H2O → three disacharide linked murein units (tetrapeptide crosslinked tetrapeptide (A2pm->D-ala), one uncrosslinked tetrapaptide) (middle of chain)  (cytoplasm)
   Genes: SVEN_RS16130

10. UDP-N-acetylmuramoyl-L-alanyl-D-gamma-glutamyl-meso-2,6-diaminopimelate-D-alanine L,D-carboxypeptidase
   UDP-N-acetylmuramoyl-L-alanyl-D-gamma-glutamyl-meso-2,6-diaminopimelate-D-alanine + H2O → UDP-N-acetylmuramoyl-L-alanyl-D-gamma-glutamyl-meso-2,6-diaminopimelate + D-Alanine  (cytoplasm)
   Genes: SVEN_RS31340

Genes: SVEN_RS31340, SVEN_RS30385, SVEN_RS20030, SVEN_RS07745, SVEN_RS23195, SVEN_RS16130